# Phenylalanine, tyrosine and tryptophan biosynthesis - Escherichia coli KO11FL
KEGG pathway ekf00400
Organism: Escherichia coli KO11FL (Prokaryotes > Bacteria > Enterobacteria > Escherichia)
Genes are placed on KEGG's reference pathway by orthology. The organism may not use every step.
Class: Metabolism > Amino acid metabolism

## Shikimate pathway, phosphoenolpyruvate + erythrose-4P => chorismate (module M00022, complete in this genome)
(1) Phosphoenolpyruvate + D-Erythrose 4-phosphate => 2-Dehydro-3-deoxy-D-arabino-heptonate 7-phosphate. Phosphoenolpyruvate + D-Erythrose 4-phosphate + H2O <=> 2-Dehydro-3-deoxy-D-arabino-heptonate 7-phosphate + Orthophosphate (R01826, EC 2.5.1.54). Catalysed by 3-deoxy-7-phosphoheptulonate synthase: aroH (KO11_14225), aroF (KO11_09840), aroG (KO11_20010).
(2) 2-Dehydro-3-deoxy-D-arabino-heptonate 7-phosphate => 3-Dehydroquinate. 2-Dehydro-3-deoxy-D-arabino-heptonate 7-phosphate <=> 3-Dehydroquinate + Orthophosphate (R03083, EC 4.2.3.4). Catalysed by 3-dehydroquinate synthase: aroB (KO11_05855).
(3) 3-Dehydroquinate <=> 3-Dehydroshikimate. 3-Dehydroquinate <=> 3-Dehydroshikimate + H2O (R03084, EC 4.2.1.10). Catalysed by 3-dehydroquinate dehydratase I: aroD (KO11_14280).
(4) 3-Dehydroshikimate <=> Shikimate. Shikimate + NADP+ <=> 3-Dehydroshikimate + NADPH + H+ (R02413, EC 1.1.1.25, 1.1.1.282). Catalysed by shikimate dehydrogenase: aroE (KO11_06325); quinate/shikimate dehydrogenase: ydiB (KO11_14285).
(5) Shikimate => Shikimate 3-phosphate. ATP + Shikimate <=> ADP + Shikimate 3-phosphate (R02412, EC 2.7.1.71). Catalysed by shikimate kinase: aroK (KO11_05850), aroL (KO11_21660).
(6) Shikimate 3-phosphate <=> 5-O-(1-Carboxyvinyl)-3-phosphoshikimate. Phosphoenolpyruvate + Shikimate 3-phosphate <=> Orthophosphate + 5-O-(1-Carboxyvinyl)-3-phosphoshikimate (R03460, EC 2.5.1.19). Catalysed by 3-phosphoshikimate 1-carboxyvinyltransferase: aroA (KO11_18190).
(7) 5-O-(1-Carboxyvinyl)-3-phosphoshikimate => Chorismate. 5-O-(1-Carboxyvinyl)-3-phosphoshikimate <=> Chorismate + Orthophosphate (R01714, EC 4.2.3.5). Catalysed by chorismate synthase: aroC (KO11_11050).

## Tryptophan biosynthesis, chorismate => tryptophan (module M00023, complete in this genome)
(1) Chorismate => Anthranilate. Chorismate + Ammonia <=> Anthranilate + Pyruvate + H2O (R00985, EC 4.1.3.27). Catalysed by anthranilate synthase component I: trpE (KO11_16505); anthranilate synthase/phosphoribosyltransferase: trpD (KO11_16510). Alternatively: Chorismate + L-Glutamine <=> Anthranilate + Pyruvate + L-Glutamate (R00986, EC 4.1.3.27). Catalysed by anthranilate synthase component I: trpE; anthranilate synthase/phosphoribosyltransferase: trpD.
(2) Anthranilate <=> N-(5-Phospho-D-ribosyl)anthranilate. N-(5-Phospho-D-ribosyl)anthranilate + Diphosphate <=> Anthranilate + 5-Phospho-alpha-D-ribose 1-diphosphate (R01073, EC 2.4.2.18). Catalysed by anthranilate synthase/phosphoribosyltransferase: trpD.
(3) N-(5-Phospho-D-ribosyl)anthranilate <=> 1-(2-Carboxyphenylamino)-1-deoxy-D-ribulose 5-phosphate (R03509, EC 5.3.1.24). Catalysed by indole-3-glycerol phosphate synthase / phosphoribosylanthranilate isomerase: trpC (KO11_16515).
(4) 1-(2-Carboxyphenylamino)-1-deoxy-D-ribulose 5-phosphate <=> Indoleglycerol phosphate. 1-(2-Carboxyphenylamino)-1-deoxy-D-ribulose 5-phosphate <=> Indoleglycerol phosphate + CO2 + H2O (R03508, EC 4.1.1.48). Catalysed by indole-3-glycerol phosphate synthase / phosphoribosylanthranilate isomerase: trpC.
(5) Indoleglycerol phosphate <=> L-Tryptophan. L-Serine + Indoleglycerol phosphate <=> L-Tryptophan + D-Glyceraldehyde 3-phosphate + H2O (R02722, EC 4.2.1.20). Catalysed by tryptophan synthase alpha chain: trpA (KO11_16525); tryptophan synthase beta chain: trpB (KO11_16520).

## Phenylalanine biosynthesis, chorismate => phenylpyruvate => phenylalanine (module M00024, complete in this genome)
(1) Chorismate <=> Prephenate (R01715, EC 5.4.99.5). Catalysed by chorismate mutase / prephenate dehydratase: pheA (KO11_09850); chorismate mutase / prephenate dehydrogenase: tyrA (KO11_09845).
(2) Prephenate => Phenylpyruvate. Prephenate <=> Phenylpyruvate + H2O + CO2 (R01373, EC 4.2.1.51). Catalysed by chorismate mutase / prephenate dehydratase: pheA.
(3) Phenylpyruvate <=> L-Phenylalanine. L-Phenylalanine + 2-Oxoglutarate <=> Phenylpyruvate + L-Glutamate (R00694, EC 2.6.1.1, 2.6.1.57, 2.6.1.9). Catalysed by aspartate aminotransferase: aspC (KO11_18090); histidinol-phosphate aminotransferase: hisC (KO11_12690); aromatic-amino-acid transaminase: tyrB (KO11_02095).

## Tyrosine biosynthesis, chorismate => HPP => tyrosine (module M00025, complete in this genome)
(1) Chorismate <=> Prephenate. Reaction R01715 (pheA, tyrA), as in step 1 of module M00024.
(2) Prephenate <=> 3-(4-Hydroxyphenyl)pyruvate. Prephenate + NAD+ <=> 3-(4-Hydroxyphenyl)pyruvate + CO2 + NADH + H+ (R01728, EC 1.3.1.12). Catalysed by chorismate mutase / prephenate dehydrogenase: tyrA.
(3) 3-(4-Hydroxyphenyl)pyruvate <=> L-Tyrosine. L-Tyrosine + 2-Oxoglutarate <=> 3-(4-Hydroxyphenyl)pyruvate + L-Glutamate (R00734, EC 2.6.1.1, 2.6.1.57, 2.6.1.9). Catalysed by aspartate aminotransferase: aspC; histidinol-phosphate aminotransferase: hisC; aromatic-amino-acid transaminase: tyrB.

## Further reactions
  Prephenate => L-Arogenate. Oxaloacetate + L-Arogenate <=> L-Aspartate + Prephenate (R01731, EC 2.6.1.57). Catalysed by aromatic-amino-acid transaminase: tyrB.
  L-Arogenate => L-Phenylalanine. L-Arogenate <=> L-Phenylalanine + H2O + CO2 (R00691, EC 4.2.1.51). Catalysed by chorismate mutase / prephenate dehydratase: pheA.
  Shikimate <=> 3-Dehydroshikimate. Shikimate + NAD+ <=> 3-Dehydroshikimate + NADH + H+ (R06847, EC 1.1.1.282). Catalysed by quinate/shikimate dehydrogenase: ydiB.
  Indoleglycerol phosphate <=> Indole. Indoleglycerol phosphate <=> Indole + D-Glyceraldehyde 3-phosphate (R02340, EC 4.2.1.20). Catalysed by tryptophan synthase alpha chain: trpA; tryptophan synthase beta chain: trpB.
  Indole => L-Tryptophan. L-Serine + Indole <=> L-Tryptophan + H2O (R00674, EC 4.2.1.20). Catalysed by tryptophan synthase alpha chain: trpA; tryptophan synthase beta chain: trpB.
  Quinate <=> 3-Dehydroquinate. Quinate + NAD+ <=> 3-Dehydroquinate + NADH + H+ (R01872, EC 1.1.1.282). Catalysed by quinate/shikimate dehydrogenase: ydiB.
  Quinate <=> 3-Dehydroquinate. Quinate + NADP+ <=> 3-Dehydroquinate + NADPH + H+ (R06846, EC 1.1.1.282). Catalysed by quinate/shikimate dehydrogenase: ydiB.

## Modules complete in this genome
  Shikimate pathway, phosphoenolpyruvate + erythrose-4P => chorismate (M00022)
  Tryptophan biosynthesis, chorismate => tryptophan (M00023)
  Phenylalanine biosynthesis, chorismate => phenylpyruvate => phenylalanine (M00024)
  Tyrosine biosynthesis, chorismate => HPP => tyrosine (M00025)
